Phosphatidylethanolamine Biosynthesis PE(18:0/22:5(4Z,7Z,10Z,13Z,16Z)) (SMP0015224, PW016096)

Organism: Homo sapiens
Category: Metabolite Pathway / Metabolic

Summary:
Phosphatidylethanolamines (PE) are a class of phospholipids that incorporate a phosphoric acid headgroup into a diacylglycerol backbone. They are the second most abundant phospholipid in eukaryotic cell membranes, and contrary to phosphatidylcholine, it is concentrated with phosphatidylserine in the cell membrane's inner leaflet. In Homo sapiens, there exist two phosphatidylethanolamine biosynthesis pathways. In the visualization, all enzymes that are dark green in colour are membrane-localized. The first pathway synthesizes phosphatidylethanolamine from ethanolamine via the Kennedy pathway. First, the cytosol-localized enzyme choline/ethanolamine kinase catalyzes the conversion of choline into phosphocholine. Second, choline-phosphate cytidylyltransferase, localized to the endoplasmic reticulum membrane, catalyzes the conversion of phosphocholine to CDP-choline. Last, choline/ethanolaminephosphotransferase catalyzes phosphatidylcholine biosynthesis from CDP-choline. It requires either magnesium or manganese ions as cofactors. Phosphatidylethanolamine is also synthesized from phosphatidylserine at the mitochondrial inner membrane by phosphatidylserine decarboxylase. Phosphatidylserine, itself, is synthesized using a base-exchange reaction with phosphatidylcholine. This reaction is catalyzed by phosphatidylserine synthase which is located in the endoplasmic reticulum membrane.

Steps:
1. PC(18:0/22:5(4Z,7Z,10Z,13Z,16Z)) + L-Serine => PS(18:0/22:5(4Z,7Z,10Z,13Z,16Z)) + Choline; catalysed by Phosphatidylserine synthase 1 (PTDSS1); EC 2.7.8.-
2. PS(18:0/22:5(4Z,7Z,10Z,13Z,16Z)) => PE(18:0/22:5(4Z,7Z,10Z,13Z,16Z)) + Carbon dioxide; catalysed by Phosphatidylserine decarboxylase proenzyme (PISD)
3. Ethanolamine + Adenosine triphosphate => Adenosine diphosphate + Hydrogen Ion + O-Phosphoethanolamine; catalysed by Choline kinase alpha (CHKA); EC 2.7.1.82
4. Cytidine triphosphate + O-Phosphoethanolamine => CDP-Ethanolamine + Pyrophosphate; catalysed by Ethanolamine-phosphate cytidylyltransferase (PCYT2); EC 2.7.7.14
5. CDP-Ethanolamine + DG(18:0/22:5(4Z,7Z,10Z,13Z,16Z)/0:0) => Cytidine monophosphate + PE(18:0/22:5(4Z,7Z,10Z,13Z,16Z)); catalysed by Choline/ethanolaminephosphotransferase 1 (CEPT1)

Linked pathways:
Phosphatidylcholine Biosynthesis via PC(18:0/22:5(4Z,7Z,10Z,13Z,16Z))

Proteins:
Phosphatidylserine synthase 1 (PTDSS1, P48651); Phosphatidylserine decarboxylase proenzyme (PISD, Q9UG56); Ethanolamine-phosphate cytidylyltransferase (PCYT2, Q99447); Choline/ethanolaminephosphotransferase 1 (CEPT1, Q9Y6K0); Choline kinase alpha (CHKA, P35790)

Metabolites:
Adenosine diphosphate; Adenosine triphosphate; CDP-Ethanolamine; Carbon dioxide; Choline; Cytidine monophosphate; Cytidine triphosphate; DG(18:0/22:5(4Z,7Z,10Z,13Z,16Z)/0:0); Ethanolamine; Hydrogen Ion; L-Serine; O-Phosphoethanolamine; PC(18:0/22:5(4Z,7Z,10Z,13Z,16Z)); PE(18:0/22:5(4Z,7Z,10Z,13Z,16Z)); PS(18:0/22:5(4Z,7Z,10Z,13Z,16Z)); Pyrophosphate

References:
PMID 22791820, PMID 10893425, PMID 19915674, PMID 1618328, PMID 16554811, PMID 15489334, PMID 9083101, PMID 14702039